SRR9222456.asm1 (Gibbons-Lab/2021_microbiome_course_data): Cysteine Metabolism
Organism: an organism or community that the file does not name
15 reactions and 15 genes.
The model file names no subsystems; reactions are grouped by the subsystem or pathway that their identifiers have in BiGG, VMH, KEGG or MetaCyc, so a group may be only a fragment of its pathway.

- 3-Sulfino-L-alanine + 2-Oxoglutarate + H+ <=> 3-Sulfinopyruvate + L-Glutamate in the cytosol. 3-sulfino-alanine transaminase (irreversible) (EC 2.6.1.1), encoded by k79_42_20.
- Cys Gly + H2O => L-Cysteine + Glycine in the cytosol. Alanyl aminopeptidase (cys-gly) (EC 3.4.11.1, 3.4.11.2, 3.4.11.23, 3.4.13.-, 3.4.13.18), encoded by k79_14_34 or k79_34_12 or k79_46_80 or k79_53_41 or (k79_134_40 and k79_135_57 and k79_53_41).
- L-Cysteine + H2O => Hydrogen sulfide + Ammonium + Pyruvate in the cytosol. Cysteine Desulfhydrase (EC 4.4.1.1, 4.4.1.28, 4.4.1.8), encoded by k79_109_12.
- O-Acetyl-L-serine + Hydrogen sulfide => Acetate + L-Cysteine + H+ in the cytosol. Cysteine synthase (EC 2.5.1.47, 2.5.1.65), encoded by k79_88_43.
- L-Cysteine <=> L-Alanine + Sulfur in the cytosol. Cysteine desulfurase, encoded by k79_46_80.
- 2-Oxoglutarate + L-Cysteine => L-Glutamate + Mercaptopyruvate in the cytosol. Cysteine transaminase (EC 2.6.1.1, 2.6.1.3), encoded by k79_109_12 or k79_42_20.
- O-Acetyl-L-serine + Hydrogen sulfide => Acetate + L-Cysteine + H+ in the cytosol. Cysteine synthase (EC 2.5.1.47, 2.5.1.65), encoded by k79_88_43.
- 3-Sulfino-L-alanine + 2-Oxoglutarate + H+ => 3-Sulfinopyruvate + L-Glutamate in the cytosol. ASPA2, encoded by k79_109_12.
- 3'-Phosphoadenylyl sulfate + Reduced thioredoxin => 2 H+ + Adenosine 3',5'-bisphosphate + Sulfite + Oxidized thioredoxin in the cytosol. Phosphoadenylyl-sulfate reductase (thioredoxin) (EC 1.8.4.8), encoded by k79_128_62 or k79_36_9.
- H2O + Adenosine 3',5'-bisphosphate => AMP + Phosphate in the cytosol. 3',5'-bisphosphate nucleotidase (EC 3.1.3.7, 3.1.3.97), encoded by k79_100_127.
- 5 H+ + 3 NADPH + Sulfite => 3 H2O + Hydrogen sulfide + 3 NADP+ in the cytosol. Sulfite reductase (NADPH2) (EC 1.8.1.2), encoded by k79_138_4 and k79_16_87.
- Acetyl-CoA + L-Serine <=> O-Acetyl-L-serine + CoA in the cytosol. Serine O-acetyltransferase (EC 2.3.1.30), encoded by k79_6_23.
- O-Acetyl-L-serine + Reduced thioredoxin + Thiosulfate => Acetate + L-Cysteine + H+ + Sulfite + Oxidized thioredoxin in the cytosol. Cysteine synthase  Thiosulfate (EC 2.5.1.47, 2.5.1.49, 4.2.99.8), encoded by k79_88_43.
- O-Acetyl-L-serine + Thiosulfate => Acetate + S-Sulfo-L-cysteine in the cytosol. O-acetyl-L-serine sulfhydrylase (EC 2.5.1.47), encoded by k79_88_43.
- 2 Reduced glutathione + S-Sulfo-L-cysteine => L-Cysteine + Oxidized glutathione + H+ + Sulfite in the cytosol. S-sulfo-L-cysteine sulfite lyase, no gene assigned.